Citric acid cycle in Escherichia coli p0305293 6
Subsystem of AGORA2 Escherichia coli p0305293 6, a genome-scale metabolic model of Escherichia coli p0305293 6, version 2.01. It holds 25 reactions and 33 genes.

reaction | equation | compartment | EC | gene rule | PMID
ACONTa: aconitase (half-reaction A, Citrate hydro-lyase) | Citrate <=> cis-Aconitate + Water | cytosol | 4.2.1.3 | ECP03052936_RS22640 or (ECP03052936_RS16730 and ECP03052936_RS16730) | -
ACONTb: aconitase (half-reaction B, Isocitrate hydro-lyase) | cis-Aconitate + Water <=> Isocitrate | cytosol | 4.2.1.3 | ECP03052936_RS22640 or (ECP03052936_RS16730 and ECP03052936_RS16730) | -
ICDHxi: isocitrate dehydrogenase NAD irreversible | Isocitrate + Nicotinamide adenine dinucleotide => 2-Oxoglutarate + Carbon dioxide + Nicotinamide adenine dinucleotide - reduced | cytosol | - | - | -
r0163c: 2-oxoglutarate dehydrogenase | 2-Oxoglutarate + proton + Thiamine diphosphate => 3-Carboxy-1-hydroxypropyl-ThPP + Carbon dioxide | cytosol | 1.2.4.2 | 1116094.3.107_13.peg or 1116094.3.664_11.peg or 1116094.3.665_12.peg | -
3CARLPDH: 3-Carboxy-1-hydroxypropyl-ThPP:lipoamide | 3-Carboxy-1-hydroxypropyl-ThPP + lipoamide <=> S-Succinyldihydrolipoamide + Thiamine diphosphate | cytosol | 1.2.4.2 | 1116094.3.107_13.peg or 1116094.3.664_11.peg or 1116094.3.665_12.peg | -
ICDHy: Isocitrate Dehydrogenase (NADP) | Isocitrate + Nicotinamide adenine dinucleotide phosphate => 2-Oxoglutarate + Carbon dioxide + Nicotinamide adenine dinucleotide phosphate - reduced | cytosol | 1.1.1.42 | 1116094.3.1257_7.peg | -
ICL: Isocitrate lyase | Isocitrate => glyoxylate + Succinate | cytosol | 4.1.3.1 | 1116094.3.4092_41.peg | -
SUCD1i: succinate dehydrogenase | Flavin adenine dinucleotide oxidized + Succinate => Flavin adenine dinucleotide reduced + Fumarate | cytosol | - | - | -
FRD2: fumarate reductase | Fumarate + Menaquinol 8 => Menaquinone 8 + Succinate | cytosol | 1.3.99.1 | 1116094.3.4237_26.peg or 1116094.3.4238_24.peg | -
MDH3: Malate dehydrogenase (menaquinone 8 as acceptor) | L-malate + Menaquinone 8 => Menaquinol 8 + Oxaloacetate | cytosol | 1.1.5.4 | 1116094.3.2284_40.peg | -
MDH: Malate Dehydrogenase | L-malate + Nicotinamide adenine dinucleotide <=> proton + Nicotinamide adenine dinucleotide - reduced + Oxaloacetate | cytosol | 1.1.1.299, 1.1.1.37 | 1116094.3.3353_38.peg or 1116094.3.799_38.peg | -
OAASr: Oxaloacetate synthase, reversible | Citrate + Coenzyme A + proton <=> Acetyl-CoA + Water + Oxaloacetate | cytosol | 2.3.3.1, 2.3.3.3, 4.1.3.7 | 1116094.3.658.peg | -
PPCK: phosphoenolpyruvate carboxykinase | ATP + Oxaloacetate => ADP + Carbon dioxide + Phosphoenolpyruvate | cytosol | 4.1.1.49 | - | -
SUCDimq: succinate dehydrogenase (irreversible) (menaquinone8) | Menaquinone 8 + Succinate => Fumarate + Menaquinol 8 | cytosol | - | 1116094.3.660_29.peg or 1116094.3.661_33.peg | -
FRD3: fumarate reductase | 2-Demethylmenaquinol 8 + Fumarate => 2-Demethylmenaquinone 8 + Succinate | cytosol | 1.3.99.1 | 1116094.3.4237_26.peg or 1116094.3.4238_24.peg | -
SUCDi: succinate dehydrogenase (irreversible) | Ubiquinone-8 + Succinate => Fumarate + Ubiquinol-8 | cytosol | 1.3.5.2 | 1116094.3.660_29.peg or 1116094.3.661_33.peg | -
FRD7: fumarate reductase | Fumarate + Ubiquinol-8 => Ubiquinone-8 + Succinate | cytosol | 1.3.99.1 | - | -
SUCOAS: succinyl-CoA synthetase (ADP-forming) | ATP + Coenzyme A + Succinate <=> ADP + hydrogenphosphate + Succinyl-CoA | cytosol | 6.2.1.5 | 1116094.3.666_21.peg or 1116094.3.667_20.peg | -
r0556ci: succinyl-CoA:enzyme N6-(dihydrolipoyl)lysine S-succinyltransferase, irreversible | dihydrolipoamide + Succinyl-CoA => S-Succinyldihydrolipoamide + Coenzyme A | cytosol | - | 1116094.3.107_13.peg or 1116094.3.664_11.peg or 1116094.3.665_12.peg | -
FUM: Fumarase | Fumarate + Water <=> L-malate | cytosol | 4.2.1.2 | 1116094.3.1743_36.peg or 1116094.3.1744_34.peg or 1116094.3.4203_34.peg or 1116094.3.4221_36.peg | -
MALFADOi: (S)-Malate:FAD oxidoreductase, irreversible | Flavin adenine dinucleotide oxidized + L-malate => Flavin adenine dinucleotide reduced + Oxaloacetate | cytosol | - | ECP03052936_RS12585 | -
MDH2: Malate dehydrogenase (ubiquinone 8 as acceptor) | L-malate + Ubiquinone-8 => Oxaloacetate + Ubiquinol-8 | cytosol | 1.1.5.4 | 1116094.3.2284_40.peg | -
ME1: malic enzyme (NAD) | L-malate + Nicotinamide adenine dinucleotide => Carbon dioxide + Nicotinamide adenine dinucleotide - reduced + Pyruvate | cytosol | 1.1.1.38 | ECP03052936_RS15880 | -
CITL: Citrate Lyase | Citrate => Acetate + Oxaloacetate | cytosol | 4.1.3.6 | ECP03052936_RS20470 or ECP03052936_RS20475 or ECP03052936_RS20465 | -
SUCD4: succinate dehyrdogenase | Flavin adenine dinucleotide reduced + Ubiquinone-8 <=> Flavin adenine dinucleotide oxidized + Ubiquinol-8 | cytosol | 1.3.99.1 | ((ECP03052936_RS19990 or ECP03052936_RS03350 or ECP03052936_RS03115) and (ECP03052936_RS03355 or ECP03052936_RS19985)) or ECP03052936_RS0123415 or ECP03052936_RS19995 | -

Genes: 1116094.3.107_13.peg, 1116094.3.664_11.peg, 1116094.3.665_12.peg, ECP03052936_RS22640, ECP03052936_RS16730, ECP03052936_RS20470, ECP03052936_RS20475, ECP03052936_RS20465, 1116094.3.4237_26.peg, 1116094.3.4238_24.peg, 1116094.3.1743_36.peg, 1116094.3.1744_34.peg, 1116094.3.4203_34.peg, 1116094.3.4221_36.peg, 1116094.3.1257_7.peg, 1116094.3.4092_41.peg, ECP03052936_RS12585, 1116094.3.3353_38.peg, 1116094.3.799_38.peg, 1116094.3.2284_40.peg, ECP03052936_RS15880, 1116094.3.658.peg, ECP03052936_RS19990, ECP03052936_RS03350, ECP03052936_RS03115, ECP03052936_RS03355, ECP03052936_RS19985, ECP03052936_RS0123415, ECP03052936_RS19995, 1116094.3.660_29.peg, 1116094.3.661_33.peg, 1116094.3.666_21.peg, 1116094.3.667_20.peg